SRR22360839_bin.3 (ParkinsonLab/Chicken_microbiome): PEPTIDOGLYCANSYN-PWY2
Organism: an organism or community that the file does not name
4 reactions and 3 genes.

- L-Glutamate <=> D-Glutamate in the cytosol. glutamate racemase (EC 5.1.1.3), encoded by k141_31101_867_136.
- ATP + 2 D-Alanine => Phosphate + H+ + ADP + Ala-Ala in the cytosol. D-AlanineD-Alanine ligase (ADP-forming) (EC 6.3.2.4), encoded by k141_31101_1816_881.
- ATP + Ala-Ala + UDP-N-acetylmuramoyl-L-alanyl-D-glutamyl-L-lysine => Phosphate + H+ + ADP + UDP-N-acetylmuramoyl-L-alanyl-D-glutamyl-L-lysyl-D-alanyl-D-alanine in the cytosol. UDP-N-acetylmuramoyl-L-alanyl-D-glutamyl-L-lysine:alanyl-D-alanine ligase (ADP-forming) (EC 6.3.2.10), encoded by k141_40558_2148_787.
- ATP + Ala-Ala + UDP-N-acetylmuramoyl-L-alanyl-D-gamma-glutamyl-meso-2-6-diaminopimelate => Phosphate + H+ + ADP + UDP-N-acetylmuramoyl-L-alanyl-D-glutamyl-6-carboxy-L-lysyl-D-alanyl- D-alanine in the cytosol. UDP-N-acetylmuramoyl-L-alanyl-D-glutamyl-meso-2,6-diaminoheptanedioate:D-alanyl-D-alanine ligase(ADP-forming) (EC 6.3.2.10), encoded by k141_40558_2148_787.